One subsystem of blankName (saracardoso/Metabolic_Models), a genome-scale metabolic model of Homo sapiens: 74 reactions and 66 genes.

- glyceraldehyde + H+ + NADPH <=> glycerol + NADP+ in the cytosol. MAR00453 (EC 1.1.1.1, 1.1.1.2, 1.1.1.21, 1.1.1.72), encoded by AKR1B1 or AKR1A1 or ADH6 or ADH1A or ADH7 or ADH1B or ADH5 or AKR1B10 or ADH4 or ADH1C. PMID 11716357, 6753936, 6815419, 8916913, 9693960.
- glyceraldehyde + H2O + NAD+ => glycerate + 2 H+ + NADH in the cytosol. MAR00456 (EC 1.2.1.3), encoded by ALDH3A2 or ALDH2 or ALDH1B1 or ALDH9A1 or ALDH7A1. PMID 12705826, 170276, 6189823, 6285247, 8155713.
- glycerol + NADP+ => glyceraldehyde + H+ + NADPH in the mitochondria. MAR00458 (EC 1.1.1.1, 1.1.1.2, 1.1.1.21, 1.1.1.72), encoded by AKR1B1 or AKR1A1 or ADH6 or ADH1A or ADH7 or ADH1B or ADH5 or AKR1B10 or ADH4 or ADH1C. PMID 11716357, 6753936, 6815419, 8916913, 9693960.
- glyceraldehyde + H2O + NAD+ => glycerate + 2 H+ + NADH in the mitochondria. MAR00459 (EC 1.2.1.3), encoded by ALDH3A2 or ALDH2 or ALDH1B1 or ALDH9A1 or ALDH7A1. PMID 12705826, 170276, 6189823, 6285247, 8155713.
- lauroyl-CoA + sn-glycerol-3-phosphate => 1-acylglycerol-3P-laur + CoA in the cytosol. MAR00486 (EC 2.3.1.15), encoded by GPAM or GPAT3 or GPAT4 or GPAT2. PMID 12573444, 17170135, 17389595.
- sn-glycerol-3-phosphate + tridecanoyl-CoA => 1-acylglycerol-3P-tridec + CoA in the cytosol. MAR00487 (EC 2.3.1.15), encoded by GPAM or GPAT3 or GPAT4 or GPAT2. PMID 12573444, 17170135, 17389595.
- myristoyl-CoA + sn-glycerol-3-phosphate => 1-acylglycerol-3P-myrist + CoA in the cytosol. MAR00488 (EC 2.3.1.15), encoded by GPAM or GPAT3 or GPAT4 or GPAT2. PMID 12573444, 17170135, 17389595.
- (9E)-tetradecenoyl-CoA + sn-glycerol-3-phosphate => 1-acylglycerol-3P-9-tetrade + CoA in the cytosol. MAR00489 (EC 2.3.1.15), encoded by GPAM or GPAT3 or GPAT4 or GPAT2. PMID 12573444, 17170135, 17389595.
- (7Z)-tetradecenoyl-CoA + sn-glycerol-3-phosphate => 1-acylglycerol-3P-7-tetrade + CoA in the cytosol. MAR00490 (EC 2.3.1.15), encoded by GPAM or GPAT3 or GPAT4 or GPAT2. PMID 12573444, 17170135, 17389595.
- 5-tetradecenoyl-CoA + sn-glycerol-3-phosphate => 1-acylglycerol-3P-5-tetrade + CoA in the cytosol. MAR00491 (EC 2.3.1.15), encoded by GPAM or GPAT3 or GPAT4 or GPAT2. PMID 12573444, 17170135, 17389595.
- pentadecanoyl-CoA + sn-glycerol-3-phosphate => 1-acylglycerol-3P-pentade + CoA in the cytosol. MAR00492 (EC 2.3.1.15), encoded by GPAM or GPAT3 or GPAT4 or GPAT2. PMID 12573444, 17170135, 17389595.
- palmitoyl-CoA + sn-glycerol-3-phosphate => 1-acylglycerol-3P-palm + CoA in the cytosol. MAR00493 (EC 2.3.1.15), encoded by GPAM or GPAT3 or GPAT4 or GPAT2. PMID 12573444, 17170135, 17389595.
- palmitoleoyl-CoA + sn-glycerol-3-phosphate => 1-acylglycerol-3P-palmn + CoA in the cytosol. MAR00494 (EC 2.3.1.15), encoded by GPAM or GPAT3 or GPAT4 or GPAT2. PMID 12573444, 17170135, 17389595. Closed in the default model.
- 7-hexadecenoyl-CoA + sn-glycerol-3-phosphate => 1-acylglycerol-3P-7-hexade + CoA in the cytosol. MAR00495 (EC 2.3.1.15), encoded by GPAM or GPAT3 or GPAT4 or GPAT2. PMID 12573444, 17170135, 17389595.
- heptadecanoyl-CoA + sn-glycerol-3-phosphate => 1-acylglycerol-3P-heptade + CoA in the cytosol. MAR00496 (EC 2.3.1.15), encoded by GPAM or GPAT3 or GPAT4 or GPAT2. PMID 12573444, 17170135, 17389595.
- (10Z)-heptadecenoyl-CoA + sn-glycerol-3-phosphate => 1-acylglycerol-3P-10-heptade + CoA in the cytosol. MAR00497 (EC 2.3.1.15), encoded by GPAM or GPAT3 or GPAT4 or GPAT2. PMID 12573444, 17170135, 17389595.
- 9-heptadecenoyl-CoA + sn-glycerol-3-phosphate => 1-acylglycerol-3P-9-heptade + CoA in the cytosol. MAR00498 (EC 2.3.1.15), encoded by GPAM or GPAT3 or GPAT4 or GPAT2. PMID 12573444, 17170135, 17389595.
- sn-glycerol-3-phosphate + stearoyl-CoA => 1-acylglycerol-3P-stea + CoA in the cytosol. MAR00499 (EC 2.3.1.15), encoded by GPAM or GPAT3 or GPAT4 or GPAT2. PMID 12573444, 17170135, 17389595.
- (13Z)-octadecenoyl-CoA + sn-glycerol-3-phosphate => 1-acylglycerol-3P-13-octade + CoA in the cytosol. MAR00500 (EC 2.3.1.15), encoded by GPAM or GPAT3 or GPAT4 or GPAT2. PMID 12573444, 17170135, 17389595.
- cis-vaccenoyl-CoA + sn-glycerol-3-phosphate => 1-acylglycerol-3P-cis-vac + CoA in the cytosol. MAR00501 (EC 2.3.1.15), encoded by GPAM or GPAT3 or GPAT4 or GPAT2. PMID 12573444, 17170135, 17389595.
- oleoyl-CoA + sn-glycerol-3-phosphate => 1-acylglycerol-3P-ol + CoA in the cytosol. MAR00502 (EC 2.3.1.15), encoded by GPAM or GPAT3 or GPAT4 or GPAT2. PMID 12573444, 17170135, 17389595.
- (9E)-octadecenoyl-CoA + sn-glycerol-3-phosphate => 1-acylglycerol-3P-9-octade + CoA in the cytosol. MAR00503 (EC 2.3.1.15), encoded by GPAM or GPAT3 or GPAT4 or GPAT2. PMID 12573444, 17170135, 17389595.
- (7Z)-octadecenoyl-CoA + sn-glycerol-3-phosphate => 1-acylglycerol-3P-7-octade + CoA in the cytosol. MAR00504 (EC 2.3.1.15), encoded by GPAM or GPAT3 or GPAT4 or GPAT2. PMID 12573444, 17170135, 17389595.
- (6Z,9Z)-octadecadienoyl-CoA + sn-glycerol-3-phosphate => 1-acylglycerol-3P-6,9-octa + CoA in the cytosol. MAR00505 (EC 2.3.1.15), encoded by GPAM or GPAT3 or GPAT4 or GPAT2. PMID 12573444, 17170135, 17389595.
- nonadecanoyl-CoA + sn-glycerol-3-phosphate => 1-acylglycerol-3P-nanode + CoA in the cytosol. MAR00506 (EC 2.3.1.15), encoded by GPAM or GPAT3 or GPAT4 or GPAT2.
- eicosanoyl-CoA + sn-glycerol-3-phosphate => 1-acylglycerol-3P-eico + CoA in the cytosol. MAR00507 (EC 2.3.1.15), encoded by GPAM or GPAT3 or GPAT4 or GPAT2. PMID 12573444, 17170135, 17389595.
- (13Z)-eicosenoyl-CoA + sn-glycerol-3-phosphate => 1-acylglycerol-3P-13-eicose + CoA in the cytosol. MAR00508 (EC 2.3.1.15), encoded by GPAM or GPAT3 or GPAT4 or GPAT2. PMID 12573444, 17170135, 17389595.
- (11Z)-eicosenoyl-CoA + sn-glycerol-3-phosphate => 1-acylglycerol-3P-11-eico + CoA in the cytosol. MAR00509 (EC 2.3.1.15), encoded by GPAM or GPAT3 or GPAT4 or GPAT2. PMID 12573444, 17170135, 17389595.
- 9-eicosenoyl-CoA + sn-glycerol-3-phosphate => 1-acylglycerol-3P-9-eicose + CoA in the cytosol. MAR00510 (EC 2.3.1.15), encoded by GPAM or GPAT3 or GPAT4 or GPAT2. PMID 12573444, 17170135, 17389595.
- (8Z,11Z)-eicosadienoyl-CoA + sn-glycerol-3-phosphate => 1-acylglycerol-3P-8,11-eico + CoA in the cytosol. MAR00511 (EC 2.3.1.15), encoded by GPAM or GPAT3 or GPAT4 or GPAT2. PMID 12573444, 17170135, 17389595.
- (5Z,8Z,11Z)-eicosatrienoyl-CoA + sn-glycerol-3-phosphate => 1-acylglycerol-3P-5,8,11-eico + CoA in the cytosol. MAR00512 (EC 2.3.1.15), encoded by GPAM or GPAT3 or GPAT4 or GPAT2. PMID 12573444, 17170135, 17389595.
- heneicosanoyl-CoA + sn-glycerol-3-phosphate => 1-acylglycerol-3P-heneico + CoA in the cytosol. MAR00513 (EC 2.3.1.15), encoded by GPAM or GPAT3 or GPAT4 or GPAT2.
- docosanoyl-CoA + sn-glycerol-3-phosphate => 1-acylglycerol-3P-docosa + CoA in the cytosol. MAR00514 (EC 2.3.1.15), encoded by GPAM or GPAT3 or GPAT4 or GPAT2. PMID 12573444, 17170135, 17389595.
- (13Z)-docosenoyl-CoA + sn-glycerol-3-phosphate => 1-acylglycerol-3P-13-docose + CoA in the cytosol. MAR00515 (EC 2.3.1.15), encoded by GPAM or GPAT3 or GPAT4 or GPAT2. PMID 12573444, 17170135, 17389595.
- (11Z)-docosenoyl-CoA + sn-glycerol-3-phosphate => 1-acylglycerol-3P-11-docose + CoA in the cytosol. MAR00516 (EC 2.3.1.15), encoded by GPAM or GPAT3 or GPAT4 or GPAT2. PMID 12573444, 17170135, 17389595.
- sn-glycerol-3-phosphate + tricosanoyl-CoA => 1-acylglycerol-3P-trico + CoA in the cytosol. MAR00517 (EC 2.3.1.15), encoded by GPAM or GPAT3 or GPAT4 or GPAT2. PMID 12573444, 17170135, 17389595.
- sn-glycerol-3-phosphate + tetracosanoyl-CoA => 1-acylglycerol-3P-tetraco + CoA in the cytosol. MAR00518 (EC 2.3.1.15), encoded by GPAM or GPAT3 or GPAT4 or GPAT2. PMID 12573444, 17170135, 17389595.
- (15Z)-tetracosenoyl-CoA + sn-glycerol-3-phosphate => 1-acylglycerol-3P-15-tetra + CoA in the cytosol. MAR00519 (EC 2.3.1.15), encoded by GPAM or GPAT3 or GPAT4 or GPAT2. PMID 12573444, 17170135, 17389595.
- hexacosanoyl-CoA + sn-glycerol-3-phosphate => 1-acylglycerol-3P-hexacosa + CoA in the cytosol. MAR00520 (EC 2.3.1.15), encoded by GPAM or GPAT3 or GPAT4 or GPAT2. PMID 12573444, 17170135, 17389595.
- hexacosenoyl-CoA + sn-glycerol-3-phosphate => 1-acylglycerol-3P-hexecose + CoA in the cytosol. MAR00521 (EC 2.3.1.15), encoded by GPAM or GPAT3 or GPAT4 or GPAT2. PMID 12573444, 17170135, 17389595.
- linolenoyl-CoA + sn-glycerol-3-phosphate => 1-acylglycerol-3P-linolen + CoA in the cytosol. MAR00522 (EC 2.3.1.15), encoded by GPAM or GPAT3 or GPAT4 or GPAT2. PMID 12573444, 17170135, 17389595.
- (6Z,9Z,12Z,15Z)-octadecatetraenoyl-CoA + sn-glycerol-3-phosphate => 1-acylglycerol-3P-6,9,12,15-octa + CoA in the cytosol. MAR00523 (EC 2.3.1.15), encoded by GPAM or GPAT3 or GPAT4 or GPAT2. PMID 12573444, 17170135, 17389595.
- (8Z,11Z,14Z,17Z)-eicosatetraenoyl-CoA + sn-glycerol-3-phosphate => 1-acylglycerol-3P-8,11,14,17-eico + CoA in the cytosol. MAR00524 (EC 2.3.1.15), encoded by GPAM or GPAT3 or GPAT4 or GPAT2. PMID 12573444, 17170135, 17389595.
- (5Z,8Z,11Z,14Z,17Z)-eicosapentaenoyl-CoA + sn-glycerol-3-phosphate => 1-acylglycerol-3P-5,8,11,14,17-eico + CoA in the cytosol. MAR00525 (EC 2.3.1.15), encoded by GPAM or GPAT3 or GPAT4 or GPAT2. PMID 12573444, 17170135, 17389595.
- (7Z,10Z,13Z,16Z,19Z)-docosapentaenoyl-CoA + sn-glycerol-3-phosphate => 1-acylglycerol-3P-7,10,13,16,19-docosa + CoA in the cytosol. MAR00526 (EC 2.3.1.15), encoded by GPAM or GPAT3 or GPAT4 or GPAT2. PMID 12573444, 17170135, 17389595.
- (9Z,12Z,15Z,18Z,21Z)-tetracosapentaenoyl-CoA + sn-glycerol-3-phosphate => 1-acylglycerol-3P-9,12,15,18,21-tetra + CoA in the cytosol. MAR00527 (EC 2.3.1.15), encoded by GPAM or GPAT3 or GPAT4 or GPAT2. PMID 12573444, 17170135, 17389595.
- (6Z,9Z,12Z,15Z,18Z,21Z)-tetracosahexaenoyl-CoA + sn-glycerol-3-phosphate => 1-acylglycerol-3P-6,9,12,15,18,21-tetra + CoA in the cytosol. MAR00528 (EC 2.3.1.15), encoded by GPAM or GPAT3 or GPAT4 or GPAT2. PMID 12573444, 17170135, 17389595.
- (4Z,7Z,10Z,13Z,16Z,19Z)-docosahexaenoyl-CoA + sn-glycerol-3-phosphate => 1-acylglycerol-3P-4,7,10,13,16,19-doco + CoA in the cytosol. MAR00529 (EC 2.3.1.15), encoded by GPAM or GPAT3 or GPAT4 or GPAT2. PMID 12573444, 17170135, 17389595.
- (11Z,14Z,17Z)-eicosatrienoyl-CoA + sn-glycerol-3-phosphate => 1-acylglycerol-3P-11,14,17-eico + CoA in the cytosol. MAR00530 (EC 2.3.1.15), encoded by GPAM or GPAT3 or GPAT4 or GPAT2. PMID 12573444, 17170135, 17389595.
- 13,16,19-docosatrienoyl-CoA + sn-glycerol-3-phosphate => 1-acylglycerol-3P-13,16,19-doco + CoA in the cytosol. MAR00531 (EC 2.3.1.15), encoded by GPAM or GPAT3 or GPAT4 or GPAT2. PMID 12573444, 17170135, 17389595.
- 10,13,16,19-docosatetraenoyl-CoA + sn-glycerol-3-phosphate => 1-acylglycerol-3P-10,13,16,19-doco + CoA in the cytosol. MAR00532 (EC 2.3.1.15), encoded by GPAM or GPAT3 or GPAT4 or GPAT2. PMID 12573444, 17170135, 17389595.
- 12,15,18,21-tetracosatetraenoyl-CoA + sn-glycerol-3-phosphate => 1-acylglycerol-3P-12,15,18,21-tetra + CoA in the cytosol. MAR00533 (EC 2.3.1.15), encoded by GPAM or GPAT3 or GPAT4 or GPAT2. PMID 12573444, 17170135, 17389595.
- linoleoyl-CoA + sn-glycerol-3-phosphate => 1-acylglycerol-3P-lin + CoA in the cytosol. MAR00534 (EC 2.3.1.15), encoded by GPAM or GPAT3 or GPAT4 or GPAT2. PMID 12573444, 17170135, 17389595.
- gamma-linolenoyl-CoA + sn-glycerol-3-phosphate => 1-acylglycerol-3P-gamma-lin + CoA in the cytosol. MAR00535 (EC 2.3.1.15), encoded by GPAM or GPAT3 or GPAT4 or GPAT2. PMID 12573444, 17170135, 17389595.
- dihomo-gamma-linolenoyl-CoA + sn-glycerol-3-phosphate => 1-acylglycerol-3P-dihomo-gamma + CoA in the cytosol. MAR00536 (EC 2.3.1.15), encoded by GPAM or GPAT3 or GPAT4 or GPAT2. PMID 12573444, 17170135, 17389595.
- arachidonyl-CoA + sn-glycerol-3-phosphate => 1-acylglycerol-3P-arach + CoA in the cytosol. MAR00537 (EC 2.3.1.15), encoded by GPAM or GPAT3 or GPAT4 or GPAT2. PMID 12573444, 17170135, 17389595.
- (7Z,10Z,13Z,16Z)-docosatetraenoyl-CoA + sn-glycerol-3-phosphate => 1-acylglycerol-3P-7,10,13,16-docosa + CoA in the cytosol. MAR00538 (EC 2.3.1.15), encoded by GPAM or GPAT3 or GPAT4 or GPAT2. PMID 12573444, 17170135, 17389595.
- (9Z,12Z,15Z,18Z)-tetracosatetraenoyl-CoA + sn-glycerol-3-phosphate => 1-acylglycerol-3P-9,12,15,18-tetraco + CoA in the cytosol. MAR00539 (EC 2.3.1.15), encoded by GPAM or GPAT3 or GPAT4 or GPAT2. PMID 12573444, 17170135, 17389595.
- (6Z,9Z,12Z,15Z,18Z)-tetracosapentaenoyl-CoA + sn-glycerol-3-phosphate => 1-acylglycerol-3P-6,9,12,15,18-tetraco + CoA in the cytosol. MAR00540 (EC 2.3.1.15), encoded by GPAM or GPAT3 or GPAT4 or GPAT2. PMID 12573444, 17170135, 17389595.
- (4Z,7Z,10Z,13Z,16Z)-docosapentaenoyl-CoA + sn-glycerol-3-phosphate => 1-acylglycerol-3P-4,7,10,13,16-docosa + CoA in the cytosol. MAR00541 (EC 2.3.1.15), encoded by GPAM or GPAT3 or GPAT4 or GPAT2. PMID 12573444, 17170135, 17389595.
- (11Z,14Z)-eicosadienoyl-CoA + sn-glycerol-3-phosphate => 1-acylglycerol-3P-11,14-eicosa + CoA in the cytosol. MAR00542 (EC 2.3.1.15), encoded by GPAM or GPAT3 or GPAT4 or GPAT2. PMID 12573444, 17170135, 17389595.
- (13Z,16Z)-docosadienoyl-CoA + sn-glycerol-3-phosphate => 1-acylglycerol-3P-13,16-docosa + CoA in the cytosol. MAR00543 (EC 2.3.1.15), encoded by GPAM or GPAT3 or GPAT4 or GPAT2. PMID 12573444, 17170135, 17389595.
- 10,13,16-docosatrienoyl-CoA + sn-glycerol-3-phosphate => 1-acylglycerol-3P-10,13,16-docosa + CoA in the cytosol. MAR00544 (EC 2.3.1.15), encoded by GPAM or GPAT3 or GPAT4 or GPAT2. PMID 12573444, 17170135, 17389595.
- 1-acylglycerol-LD-TG1 pool + ATP => ADP + H+ + 1-acylglycerol-3P pool in the cytosol. MAR00673 (EC 2.7.1.94), encoded by AGK.
- 1-acylglycerol-3P pool + acyl-CoA pool => CoA + phosphatidate-LD-TAG pool in the cytosol. MAR00588 (EC 2.3.1.51), encoded by ABHD5 or AGPAT4 or MBOAT2 or AGPAT5 or AGPAT3 or AGPAT2 or MBOAT1 or LCLAT1 or AGPAT1. PMID 16620771. Closed in the default model.
- H2O + phosphatidate-LD-TAG pool => 1,2-diacylglycerol-LD-TAG pool + Pi in the cytosol. MAR00596 (EC 3.1.3.4), encoded by PLPP1 or LPIN2 or PLPPR2 or PLPPR4 or PLPPR3 or LPIN3 or LPIN1 or PLPP2 or PLPP5 or PLPP3 or PLPP4. PMID 15258914, 8403799. Closed in the default model.
- 1-acylglycerol-LD-PC pool + ATP => ADP + H+ + 1-acylglycerol-3P pool in the cytosol. MAR00674 (EC 2.7.1.94), encoded by AGK.
- 1-acylglycerol-LD-PE pool + ATP => ADP + H+ + 1-acylglycerol-3P pool in the cytosol. MAR00675 (EC 2.7.1.94), encoded by AGK.
- 1-acylglycerol-LD-PS pool + ATP => ADP + H+ + 1-acylglycerol-3P pool in the cytosol. MAR00676 (EC 2.7.1.94), encoded by AGK.
- 1-acylglycerol-LD-PI pool + ATP => ADP + H+ + 1-acylglycerol-3P pool in the cytosol. MAR00677 (EC 2.7.1.94), encoded by AGK.
- 1-acylglycerol-LD-SM pool + ATP => ADP + H+ + 1-acylglycerol-3P pool in the cytosol. MAR00678 (EC 2.7.1.94), encoded by AGK.
- ethanolamine-phosphate + H2O => acetaldehyde + H+ + NH3 + Pi in the cytosol. MAR04296 (EC 4.2.3.2), encoded by ETNPPL. PMID 5498429. Closed in the default model.
- DHAP + H2O => glycerone + Pi in the extracellular. MAR04390 (EC 3.1.3.1), encoded by ALPL or ALPP or ALPG or ALPI. PMID 1730777, 3042787. Closed in the default model.
- H2O + PC-LD pool => 2-lysolecithin pool + H+ + fatty acid pool in the lysosome. MAR05254 (EC 3.1.1.4), encoded by PLA2G10 or PLA2G3 or PLA2G4C or PLA2G4A or PLA2G2D or PLA2G12A or PLA2G5 or PLA2G12B or PLA2G2F or PLA2G4D or PLB1 or PLA2G4F or JMJD7-PLA2G4B or PLA2G1B or PLAAT3 or PLA2G6 or PLA2G2C or PLA2G4E or PLA2G2A or PLA2G2E or PLA2G4B. PMID 11275266, 14744027, 7356635. Closed in the default model.

Subsystem: Glycerolipid metabolism